Path2Models BMID000000141506: Glycine, serine and threonine metabolism
Organism: Prochlorococcus marinus (strain NATL1A)
22 reactions and 19 genes.
The model assigns no subsystems; reactions are grouped by the KEGG pathway of their KEGG reaction, so a group may be only a fragment of its pathway. Arrows are two-way because the pipeline did not curate directions.

- H(+) + NADH(2-) + 3-phospho-hydroxypyruvate <=> 3-phospho-D-glycerate + NAD(+) in the intracellular. 3-Phospho-D-glycerate:NAD+ 2-oxidoreductase (EC 1.1.1.95), encoded by NATL1_17821.
- 3-phospho-D-glycerate <=> 2-phospho-D-glycerate in the intracellular. 2-Phospho-D-glycerate 2,3-phosphomutase (EC 5.4.2.1, 5.4.2.4), encoded by NATL1_05721 or NATL1_18341.
- H(+) + 3-phospho-D-glycerate + ADP <=> D-glycerate + ATP in the intracellular. ATP:(R)-glycerate 3-phosphotransferase (EC 2.7.1.31), encoded by NATL1_09161.
- H(+) + NADH(2-) + L-aspartate 4-semialdehyde <=> L-homoserine zwitterion + NAD(+) in the intracellular. L-Homoserine:NAD+ oxidoreductase (EC 1.1.1.3), encoded by NATL1_15361.
- H(+) + O-phosphonato-L-homoserine(2-) + ADP <=> ATP + L-homoserine zwitterion in the intracellular. ATP:L-homoserine O-phosphotransferase (EC 2.7.1.39), encoded by NATL1_06511.
- H(+) + L-aspartate 4-semialdehyde + NADPH <=> L-homoserine zwitterion + NADP(+) in the intracellular. L-homoserine:NADP+ oxidoreductase (EC 1.1.1.3), encoded by NATL1_15361.
- H(+) + 4-phosphonato-L-aspartic acid(2-) + NADPH <=> L-aspartate 4-semialdehyde + NADP(+) + phosphate in the intracellular. L-Aspartate-4-semialdehyde:NADP+ oxidoreductase (phosphorylating) (EC 1.2.1.11), encoded by NATL1_21221.
- H(+) + NADH(2-) + lipoylprotein <=> dihydrolipoylprotein + NAD(+) in the intracellular. dihydrolipoylprotein:NAD+ oxidoreductase (EC 1.8.1.4), encoded by NATL1_17171.
- NH4(+) + dihydrolipoylprotein + (6R)-5,10-methylenetetrahydrofolate <=> (6S)-5,6,7,8-tetrahydrofolate + S(8)-aminomethyldihydrolipoylprotein in the intracellular. S-aminomethyldihydrolipoylprotein:(6S)-tetrahydrofolate aminomethyltransferase (ammonia-forming) (EC 2.1.2.10), encoded by NATL1_21611 or NATL1_03361.
- CO(2) + S(8)-aminomethyldihydrolipoylprotein <=> glycine + lipoylprotein in the intracellular. glycine:lipoylprotein oxidoreductase (decarboxylating and acceptor-aminomethylating) (EC 1.4.4.2), encoded by NATL1_21381.
- L-serine + glyoxylate <=> glycine + 3-hydroxypyruvate in the intracellular. L-Serine:glyoxylate aminotransferase (EC 2.6.1.45), encoded by NATL1_07741 or NATL1_03361.
- (6R)-5,10-methylenetetrahydrofolate + H2O + glycine <=> L-serine + (6S)-5,6,7,8-tetrahydrofolate in the intracellular. 5,10-Methylenetetrahydrofolate:glycine hydroxymethyltransferase (EC 2.1.2.1), encoded by NATL1_03361 or NATL1_21611.
- pyruvate + L-serine <=> L-alanine zwitterion + 3-hydroxypyruvate in the intracellular. L-Serine:pyruvate aminotransferase (EC 2.6.1.51), encoded by NATL1_07741.
- NH4(+) + pyruvate <=> L-serine in the intracellular. L-serine ammonia-lyase (EC 4.2.1.13, 4.3.1.15, 4.3.1.17, 4.3.1.19), encoded by NATL1_09711.
- H2O + D-glyceraldehyde 3-phosphate + L-tryptophan zwitterion <=> L-serine + (1S,2R)-1-C-(indol-3-yl)glycerol 3-phosphate(2-) in the intracellular. L-serine hydro-lyase [adding 1-C-(indol-3-yl)glycerol 3-phosphate; L-tryptophan and glyceraldehyde-3-phosphate-forming] (EC 4.2.1.20), encoded by NATL1_02381 or NATL1_06271.
- H2O + glycine + dioxygen <=> NH4(+) + hydrogen peroxide + glyoxylate in the intracellular. glycine:oxygen oxidoreductase (deaminating) (EC 1.4.3.19, 1.4.3.3), encoded by NATL1_21851 or NATL1_07741.
- 2-oxoglutarate + glycine <=> glyoxylate + L-glutamate in the intracellular. Glycine:2-oxoglutarate aminotransferase (EC 2.6.1.4, 2.6.1.44), encoded by NATL1_07741 or NATL1_21851.
- H2O + 2 ferricytochrome c + glycine <=> 2 H(+) + NH4(+) + 2 ferrocytochrome c + glyoxylate in the intracellular. Glycine:ferricytochrome-c oxidoreductase (deaminating) (EC 1.4.2.1), encoded by NATL1_07741 or NATL1_21851.
- NH4(+) + 2-oxobutanoate <=> L-threonine zwitterion in the intracellular. L-threonine ammonia-lyase (2-oxobutanoate-forming) (EC 4.3.1.19), encoded by NATL1_09711.
- O-phosphonato-L-homoserine(2-) + H2O <=> L-threonine zwitterion + phosphate in the intracellular. O-phospho-L-homoserine phosphate-lyase (adding water;L-threonine-forming) (EC 4.2.3.1, 4.2.99.2), encoded by NATL1_22001.
- ATP + L-aspartate(1-) <=> 4-phosphonato-L-aspartic acid(2-) + ADP in the intracellular. ATP:L-aspartate 4-phosphotransferase (EC 2.7.2.4), encoded by NATL1_21161.
- homocysteine zwitterion + betaine <=> N,N-dimethylglycine zwitterion + L-methionine zwitterion in the intracellular. Trimethylaminoacetate:L-homosysteine S-methyltransferase (EC 2.1.1.5), encoded by NATL1_10061.

Genes: NATL1_05721, NATL1_18341, NATL1_09161, NATL1_07741, NATL1_03361, NATL1_17821, NATL1_21161, NATL1_21611, NATL1_09711, NATL1_21851, NATL1_22001, NATL1_21221, NATL1_06511, NATL1_21381, NATL1_15361, NATL1_17171, NATL1_02381, NATL1_06271, NATL1_10061